Vitamin B6 metabolism in Octadecabacter arcticus 238
Subsystem of Path2Models BMID000000142459, a genome-scale metabolic model of Octadecabacter arcticus 238. It holds 9 reactions and 6 genes.
The model assigns no subsystems; reactions are grouped by the KEGG pathway of their KEGG reaction, so a group may be only a fragment of its pathway. Arrows are two-way because the pipeline did not curate directions.

- H2O + dioxygen + pyridoxaminium(1+) <-> NH4(+) + hydrogen peroxide + pyridoxal in the intracellular. Pyridoxamine:oxygen oxidoreductase (deaminating) (EC 1.4.3.5), encoded by OA238_c22380.
- H2O + pyridoxamine 5'-phosphate(1-) + dioxygen <-> NH4(+) + pyridoxal 5'-phosphate + hydrogen peroxide in the intracellular. Pyridoxamine-5'-phosphate:oxygen oxidoreductase (deaminating) (EC 1.4.3.5), encoded by OA238_c22380.
- dioxygen + pyridoxine 5'-phosphate(2-) <-> pyridoxal 5'-phosphate + hydrogen peroxide in the intracellular. Pyridoxine 5-phosphate:oxygen oxidoreductase (EC 1.4.3.5), encoded by OA238_c22380.
- dioxygen + pyridoxine <-> hydrogen peroxide + pyridoxal in the intracellular. Pyridoxine:oxygen oxidoreductase (deaminating) (EC 1.1.3.12, 1.4.3.5), encoded by OA238_c22380.
- H(+) + pyridoxal + NADPH <-> pyridoxine + NADP(+) in the intracellular. Pyridoxine:NADP+ 4-oxidoreductase (EC 1.1.1.65), encoded by OA238_c22380.
- 2 H(+) + NADH(2-) + (2S)-2-amino-3-oxo-4-(phosphonatooxy)butanoate <-> 4-(phosphonooxy)-L-threonine + NAD(+) in the intracellular. NAD-dependent threonine 4-phosphate dehydrogenase (EC 1.1.1.262), encoded by OA238_c12530 or OA238_c22670.
- H2O + 4-(phosphonooxy)-L-threonine <-> 4-hydroxy-L-threonine + phosphate in the intracellular. O-Phospho-4-hydroxy-L-threonine phospho-lyase (adding water) (EC 4.2.3.1), encoded by OA238_c31590.
- 2-oxoglutarate + 4-(phosphonooxy)-L-threonine <-> (R)-3-hydroxy-2-oxo-4-(phosphonatoooxy)butanoate + L-glutamate in the intracellular. O-Phospho-4-hydroxy-L-threonine:2-oxoglutarate aminotransferase (EC 2.6.1.52), encoded by OA238_c00320.
- H(+) + 2 H2O + pyridoxine 5'-phosphate(2-) + phosphate <-> 3-ammonio-2-oxopropyl phosphate(1-) + 1-deoxy-D-xylulose 5-phosphate(2-) in the intracellular. pyridoxine 5'-phosphate synthase (EC 2.6.99.2), encoded by OA238_c02130.